Glycosphingolipid metabolism in Homo sapiens
Subsystem of Generic genome-scale metabolic model of Homo sapiens (QuantitativeBiology/ai-hackathon-humangem), a genome-scale metabolic model of Homo sapiens. It holds 25 reactions and 60 genes.

- glucosylceramide pool + H2O -> ceramide pool + glucose in the lysosome. D-Glucosyl-N-acylsphingosine glucohydrolase (EC 3.2.1.45), encoded by GBA1 or SAPCD1.
- dehydroepiandrosterone sulfate + H2O -> dehydroepiandrosterone + H+ + sulfate in the cytosol. 3beta-Hydroxyandrost-5-en-17-one 3-sulfate sulfohydrolase (EC 3.1.6.2), encoded by STS.
- H2O + SM pool -> ceramide pool + H+ + phosphocholine in the lysosome. Sphingomyelin cholinephosphohydrolase (EC 3.1.4.12), encoded by SMPD3 or SMPD2 or SMPD4 or SMPD1 or ENPP7.
- globoside + H2O -> globotriaosylceramide + N-acetylgalactosamine in the lysosome. beta-N-acetylhexosaminidase (globoside) (EC 3.2.1.52), encoded by HEXB or HEXD or HEXA.
- globotriaosylceramide + H2O -> galactose + LacCer pool in the lysosome. alpha-galactosidase (globotriaosylceramide) (EC 3.2.1.22), encoded by GLA and PSAP. PMID 8804427, 10838196.
- GM1 + H2O -> galactose + GM2 in the lysosome. beta-galactosidase (GM1) (EC 3.2.1.23), encoded by LCT and GLB1L and GLB1 and TMPPE.
- GM2 + GM2A -> GM2A-GM2 in the lysosome. GM2 ganglioside activator (GM2), encoded by GM2A.
- GM2A-GM2 + H2O -> GM2A + GM3 + N-acetylgalactosamine in the lysosome. beta-N-acetylhexosaminidase (GM2A-GM2) (EC 3.2.1.52), encoded by HEXB or HEXD or HEXA.
- GM3 + H2O -> LacCer pool + N-acetylneuraminate in the lysosome. exo-alpha-sialidase (GM3) (EC 3.2.1.18), encoded by NEU2 or NEU3 or NEU4 or NEU1.
- H2O + GM4 -> D-galactosyl-N-acylsphingosine + H+ + N-acetylneuraminate in the lysosome. Acylneuraminyl hydrolase (EC 3.2.1.18), encoded by NEU2 or NEU3 or NEU4 or NEU1.
- D-galactosyl-N-acylsphingosine + PAPS -> H+ + PAP + sulfatide in the lysosome. 3'-Phosphoadenylylsulfate:galactosylceramide 3'-sulfotransferase (EC 2.8.2.11), encoded by GAL3ST1.
- H2O + sulfatide -> D-galactosyl-N-acylsphingosine + H+ + sulfate in the lysosome. Sulfatide sulfohydrolase (EC 3.1.6.8), encoded by ARSD or ARSA or ARSL.
- D-galactosyl-N-acylsphingosine + H2O -> ceramide pool + glucose in the lysosome. galactosylceramidase (D-galactosyl-N-acylsphingosine) (EC 3.2.1.46), encoded by GALC.
- H2O + psychosine -> galactose + sphingosine in the lysosome. galactosylceramidase (psychosine) (EC 3.2.1.46), encoded by GALC. PMID 8281145.
- PAPS + psychosine <-> H+ + PAP + psychosine sulfate in the cytosol. 3'-Phosphoadenylylsulfate:galactosylsphingosine sulfotransferase (EC 2.8.2.11), encoded by GAL3ST1. PMID 1330860, 1330860, 1330860, 1330860.
- ceramide pool + UDP-galactose -> D-galactosyl-N-acylsphingosine + H+ + UDP in the cytosol. UDP-alpha-D-galactose:N-acylsphingosine D-galactosyltransferase (EC 2.4.1.47), encoded by UGT8. PMID 9125199, 423891, 423891, 423891, 9125199, 9125199.
- D-galactosyl-N-acylsphingosine + UDP-galactose -> digalactosylceramide + H+ + UDP in the cytosol. D-galactosyl-N-acylsphingosine to digalactosylceramide conversion (EC 2.4.1.-), encoded by GLT8D1 or B4GALT7 or B4GALT1 or B4GALT2 or A4GNT or B4GALT6 or GLT8D2 or B4GALT4 or GCNT7 or GBGT1 or B4GALT5 or B4GALT3 or B3GALT2 or B4GALNT2 or MGAT5B or B3GALT1 or B3GALT5 or B3GLCT or POFUT4 or GLT6D1 or B3GNT9 or ALG1L2. PMID 7930586, 7930586, 7930586.
- ceramide pool + UDP-galactose -> D-galactosyl-N-acylsphingosine + H+ + UDP in the Golgi apparatus. UDP-alpha-D-galactose:N-acylsphingosine D-galactosyltransferase (EC 2.4.1.47), encoded by UGT8. PMID 9125199, 423891, 423891, 423891, 9125199, 9125199.
- D-galactosyl-N-acylsphingosine + UDP-galactose -> digalactosylceramide + H+ + UDP in the Golgi apparatus. D-galactosyl-N-acylsphingosine to digalactosylceramide conversion (EC 2.4.1.-), encoded by GLT8D1 or B4GALT7 or POMGNT1 or B4GALT1 or GALNT7 or B4GALT2 or A4GNT or B4GALT6 or PIGZ or GLT8D2 or B4GALT4 or GCNT7 or GBGT1 or B3GNT7 or B4GALT5 or B4GALT3 or B3GALT2 or STT3B or B4GALNT2 or B3GALT1 or POFUT3 or B4GALNT4 or B3GALT5 or FUT4 or POFUT4 or GLT6D1 or B3GNT9 or ALG1L2. PMID 7930586, 7930586, 7930586.
- ceramide pool + UDP-galactose -> D-galactosyl-N-acylsphingosine + H+ + UDP in the endoplasmic reticulum. UDP-alpha-D-galactose:N-acylsphingosine D-galactosyltransferase (EC 2.4.1.47), encoded by UGT8. PMID 9125199, 423891, 423891, 423891, 9125199, 9125199.
- glucosylceramide pool + UDP-galactose -> H+ + LacCer pool + UDP in the cytosol. glucosylceramide pool to LacCer pool conversion (EC 2.4.1.-), encoded by GLT8D1 or B4GALT7 or B4GALT1 or B4GALT2 or A4GNT or B4GALT6 or GLT8D2 or B4GALT4 or GCNT7 or GBGT1 or B4GALT5 or B4GALT3 or B3GALT2 or B4GALNT2 or B3GALT1 or FUT9 or B3GNT3 or B4GALNT4 or B3GALT5 or FUT4 or POFUT4 or GLT6D1 or B3GNT9 or ALG1L2. PMID 11172001, 11172001, 11172001.
- ceramide pool + UDP-galactose -> D-galactosyl-N-acylsphingosine + H+ + UDP in the extracellular. N-Acylsphingosine Galactosyltransferase (EC 2.4.1.47), no gene assigned. PMID 423891, 9125199.
- ceramide pool + UDP-galactose -> D-galactosyl-N-acylsphingosine + H+ + UDP in the nucleus. N-Acylsphingosine Galactosyltransferase (EC 2.4.1.47), no gene assigned. PMID 423891, 9125199.
- PAPS + psychosine -> H+ + PAP + psychosine sulfate in the Golgi apparatus. Galactosylceramide Sulfotransferase (EC 2.8.2.11), encoded by GAL3ST1. PMID 1330860.
- LacCer pool + PAPS -> lactosylceramide sulfate + PAP in the Golgi apparatus. Galactosylceramide Sulfotransferase (EC 2.8.2.11), encoded by GAL3ST1. PMID 1330860.